inosine-5'-phosphate biosynthesis II in Coprococcus eutactus ATCC 27759
Subsystem of Generated by homology with MetaCyc database (JunGeng/Microbiota-D3), a genome-scale metabolic model of Coprococcus eutactus ATCC 27759. It holds 5 reactions and 4 genes.

reaction | equation | compartment | EC | gene rule | PMID
inosine monophosphate cyclohydrolase;IMP cyclohydrolase | IMP + H2O <-> 5-formamido-1-(5-phospho-D-ribosyl)-imidazole-4-carboxamide | system | 3.5.4.10 | NQ536_RS06285 [WP_004851058.1] | -
phosphoribosylaminoimidazolecarboxamide formyltransferase;AICAR transformylase;aminoimidazole carboxamide ribonucleotide formyltransferase | 5-amino-1-(5-phospho-D-ribosyl)imidazole-4-carboxamide + FORMYL-THF-GLU-N <-> 5-formamido-1-(5-phospho-D-ribosyl)-imidazole-4-carboxamide + H4PteGlun | system | 2.1.2.3 | NQ536_RS06285 [WP_004851058.1] | -
phosphoribosylaminoimidazole carboxylase | 5-amino-1-(5-phospho-D-ribosyl)imidazole-4-carboxylate + 2 H+ <-> 5-amino-1-(5-phospho-beta-D-ribosyl)imidazole + CO2 | system | 4.1.1.21 | purE [WP_004849089.1] | -
phosphoribosylaminoimidazole-succinocarboxamide synthase;phosphoribosylamidoimidazole-succinocarboxamide synthetase | ATP + L-aspartate + 5-amino-1-(5-phospho-D-ribosyl)imidazole-4-carboxylate -> ADP + 5'-phosphoribosyl-4-(N-succinocarboxamide)-5-aminoimidazole + H+ + phosphate | system | 6.3.2.6 | NQ536_RS12035 [WP_004850368.1] | -
adenylosuccinate lyase;SAICAR lyase;5'-phosphoribosyl-4-(N-succinocarboxamide)-5-aminoimidazole lyase | 5'-phosphoribosyl-4-(N-succinocarboxamide)-5-aminoimidazole <-> 5-amino-1-(5-phospho-D-ribosyl)imidazole-4-carboxamide + fumarate | system | 4.3.2.2 | purB [WP_004849638.1] | -